One subsystem of KBase model GCF_000154785.2, a genome-scale metabolic model of Roseobacter litoralis Och 149: 9 reactions and 10 genes.
The model file names no subsystems; reactions are grouped by the subsystem or pathway that their identifiers have in BiGG, VMH, KEGG or MetaCyc, so a group may be only a fragment of its pathway.

- 2-Aceto-2-hydroxybutanoate <=> (R)-3-Hydroxy-3-methyl-2-oxopentanoate in the cytosol. (S)-2-Aceto-2-hydroxybutanoate:NADP+ oxidoreductase (isomerizing) (EC 1.1.1.86, 5.4.99.3), encoded by RLO149_RS05055.
- NADP + 2,3-Dihydroxy-3-methylvalerate <=> NADPH + H+ + (R)-3-Hydroxy-3-methyl-2-oxopentanoate in the cytosol. (R)-2,3-Dihydroxy-3-methylpentanoate:NADP+ oxidoreductase (isomerizing) (EC 1.1.1.86), encoded by RLO149_RS05055.
- Pyruvate + L-Valine <=> L-Alanine + 3-Methyl-2-oxobutanoate in the cytosol. L-Valine:pyruvate aminotransferase (EC 2.6.1.66), encoded by RLO149_RS07845.
- H2O + Acetyl-CoA + 3-Methyl-2-oxobutanoate => CoA + H+ + 2-Isopropylmalate in the cytosol. acetyl-CoA:3-methyl-2-oxobutanoate C-acetyltransferase (thioester-hydrolysing, carboxymethyl-forming) (EC 2.3.3.13, 4.1.3.12), encoded by RLO149_RS17350.
- 2-Isopropylmalate <=> H2O + 2-Isopropylmaleate in the cytosol. 2-Isopropylmalate hydro-lyase (EC 4.2.1.33), encoded by RLO149_RS00095 or RLO149_RS00385 or (RLO149_RS00385 and RLO149_RS00095).
- 3-Isopropylmalate <=> H2O + 2-Isopropylmaleate in the cytosol. 3-Isopropylmalate hydro-lyase (EC 4.2.1.33), encoded by RLO149_RS00095 or RLO149_RS00385 or (RLO149_RS00385 and RLO149_RS00095).
- NAD + 3-Isopropylmalate <=> NADH + H+ + 2-isopropyl-3-oxosuccinate in the cytosol. 3-Isopropylmalate:NAD+ oxidoreductase (EC 1.1.1.85), encoded by RLO149_RS00105 and RLO149_RS03210.
- 2,3-Dihydroxy-3-methylvalerate => H2O + 3MOP in the cytosol. (R)-2,3-Dihydroxy-3-methylpentanoate hydro-lyase (EC 4.2.1.9), encoded by RLO149_RS20650 and RLO149_RS03685 and RLO149_RS18700.
- NADP + 2,3-Dihydroxy-isovalerate <=> NADPH + H+ + 2-Oxo-3-hydroxyisovalerate in the cytosol. (R)-2,3-Dihydroxy-3-methylbutanoate:NADP+ oxidoreductase (isomerizing) (EC 1.1.1.86), encoded by RLO149_RS05055.

Subsystem: Valine, leucine and isoleucine biosynthesis